One subsystem of SRR9205580.asm1 (Gibbons-Lab/2021_microbiome_course_data), a genome-scale metabolic model of an organism or community that the file does not name: 4 reactions and 3 genes.
The model file names no subsystems; reactions are grouped by the subsystem or pathway that their identifiers have in BiGG, VMH, KEGG or MetaCyc, so a group may be only a fragment of its pathway.

1. 4HGLSD, EC 1.2.1.88
   L 4 Hydroxyglutamate semialdehyde + H2O + NAD+ <=> L erythro 4 Hydroxyglutamate + 2 H+ + NADH  (cytosol)
   Genes: k141_46_83

2. Dehydroglycine Hydratase
   Dehydroglycine + H2O + H+ => Glyoxylate + Ammonium  (cytosol)
   Genes: none (spontaneous)

3. Glycolate dehydrogenase (NAD), EC 1.1.1.26, 1.1.1.29, 1.1.1.79
   Glyoxylate + H+ + NADH => Glycolate + NAD+  (cytosol)
   Genes: k141_12_202 or k141_46_209

4. Glycolate dehydrogenase (NADP), EC 1.1.1.79
   Glyoxylate + H+ + NADPH => Glycolate + NADP+  (cytosol)
   Genes: k141_12_202

Genes: k141_46_83, k141_12_202, k141_46_209

Subsystem: Glyoxylate Metabolism